# Cardiolipin Biosynthesis CL(22:5(7Z,10Z,13Z,16Z,19Z)/14:0/16:1(9Z)/18:0) (SMP0229771)

Organism: Homo sapiens
Category: Metabolite Pathway / Metabolic

## Summary
Cardiolipin (CL) is an important component of the inner mitochondrial membrane where it constitutes about 20% of the total lipid composition. It is essential for the optimal function of numerous enzymes that are involved in mitochondrial energy metabolism (Wikipedia). Cardiolipin biosynthesis occurs mainly in the mitochondria, but there also exists an alternative synthesis route for CDP-diacylglycerol that takes place in the endoplasmic reticulum. This second route may supplement this pathway. All membrane-localized enzymes are coloured dark green in the image. First, dihydroxyacetone phosphate (or glycerone phosphate) from glycolysis is used by the cytosolic enzyme glycerol-3-phosphate dehydrogenase [NAD(+)] to synthesize sn-glycerol 3-phosphate. Second, the mitochondrial outer membrane enzyme glycerol-3-phosphate acyltransferase esterifies an acyl-group to the sn-1 position of sn-glycerol 3-phosphate to form 1-acyl-sn-glycerol 3-phosphate (lysophosphatidic acid or LPA). Third, the enzyme 1-acyl-sn-glycerol-3-phosphate acyltransferase converts LPA into phosphatidic acid (PA or 1,2-diacyl-sn-glycerol 3-phosphate) by esterifying an acyl-group to the sn-2 position of the glycerol backbone. PA is then transferred to the inner mitochondrial membrane to continue cardiolipin synthesis. Fourth, magnesium-dependent phosphatidate cytidylyltransferase catalyzes the conversion of PA into CDP-diacylglycerol. Fifth, CDP-diacylglycerol--glycerol-3-phosphate 3-phosphatidyltransferase synthesizes phosphatidylglycerophosphate (PGP). Sixth, phosphatidylglycerophosphatase and protein-tyrosine phosphatase dephosphorylates PGP to form phosphatidylglycerol (PG). Last, cardiolipin synthase catalyzes the synthesis of cardiolipin by transferring a phosphatidyl group from a second CDP-diacylglycerol to PG. It requires a divalent metal cation cofactor.

## Proteins
Glycerol-3-phosphate dehydrogenase [NAD(+)], cytoplasmic (GPD1, P21695); 1-Acyl-sn-glycerol-3-phosphate acyltransferase epsilon (AGPAT5, Q9NUQ2); Phosphatidate cytidylyltransferase 2 (CDS2, O95674); CDP-diacylglycerol--glycerol-3-phosphate 3-phosphatidyltransferase, mitochondrial (PGS1, Q32NB8); Phosphatidylglycerophosphatase and protein-tyrosine phosphatase 1 (PTPMT1, Q8WUK0); Cardiolipin synthase (CRLS1, Q9UJA2); Glycerol-3-phosphate acyltransferase

## Genes in the diagram
GPAM

## Metabolites
CDP-DG(16:1(9Z)/18:0); Clupanodonoyl-CoA; Coenzyme A; Cytidine monophosphate; Cytidine triphosphate; Dihydroxyacetone phosphate; Glycerol 3-phosphate; Hydrogen Ion; LysoPA(22:5(7Z,10Z,13Z,16Z,19Z)/0:0); NAD; NADH; PA(22:5(7Z,10Z,13Z,16Z,19Z)/14:0); PG(16:0/16:0); Phosphate; Pyrophosphate; Tetradecanoyl-CoA ; Water

## Reactions among these elements
1. Dihydroxyacetone phosphate + NADH => Glycerol 3-phosphate + NAD; catalysed by Glycerol-3-phosphate dehydrogenase [NAD(+)], cytoplasmic (GPD1)
2. Clupanodonoyl-CoA + Glycerol 3-phosphate => Coenzyme A + LysoPA(22:5(7Z,10Z,13Z,16Z,19Z)/0:0); catalysed by Glycerol-3-phosphate acyltransferase (GPAM)

## References
PMID 16678169, PMID 21173190, PMID 22409430, PMID 18238778, PMID 16460752, PMID 24549054, PMID 7772607, PMID 14702039, PMID 17974005